# Biosynthesis of secondary metabolites - Cellvibrio sp. KY-YJ-3 (part 1 of 2)
KEGG pathway cek01110
Organism: Cellvibrio sp. KY-YJ-3 (Prokaryotes > Bacteria > other Gammaproteobacteria > Cellvibrio)
Derived from the reference map by orthology, which does not show that the pathway is active here.
Class: Pathway map

## Valine/isoleucine biosynthesis, pyruvate => valine / 2-oxobutanoate => isoleucine (module M00019, complete in this genome)
1. Pyruvate <=> (S)-2-Acetolactate. (S)-2-Acetolactate + CO2 <=> 2 Pyruvate (R00226, EC 2.2.1.6). Catalysed by acetolactate synthase I/II/III large subunit: D0B88_01120, D0B88_11215; acetolactate synthase I/III small subunit: D0B88_01115.
2. (S)-2-Acetolactate <=> 3-Hydroxy-3-methyl-2-oxobutanoic acid (R05071, EC 1.1.1.86). Catalysed by ketol-acid reductoisomerase: D0B88_01080.
3. 3-Hydroxy-3-methyl-2-oxobutanoic acid <=> (R)-2,3-Dihydroxy-3-methylbutanoate. (R)-2,3-Dihydroxy-3-methylbutanoate + NADP+ <=> 3-Hydroxy-3-methyl-2-oxobutanoic acid + NADPH + H+ (R04440, EC 1.1.1.86). Catalysed by ketol-acid reductoisomerase: D0B88_01080.
Alternative to steps 2-3: (S)-2-Acetolactate => (R)-2,3-Dihydroxy-3-methylbutanoate. (R)-2,3-Dihydroxy-3-methylbutanoate + NADP+ <=> (S)-2-Acetolactate + NADPH + H+ (R04439, EC 1.1.1.86). Catalysed by ketol-acid reductoisomerase: D0B88_01080.
4. (R)-2,3-Dihydroxy-3-methylbutanoate <=> 3-Methyl-2-oxobutanoic acid. (R)-2,3-Dihydroxy-3-methylbutanoate <=> 3-Methyl-2-oxobutanoic acid + H2O (R04441, EC 4.2.1.9). Catalysed by dihydroxy-acid dehydratase: D0B88_02050.
5. 3-Methyl-2-oxobutanoic acid <=> L-Valine. L-Valine + 2-Oxoglutarate <=> 3-Methyl-2-oxobutanoic acid + L-Glutamate (R01214, EC 2.6.1.42). Catalysed by branched-chain amino acid aminotransferase: D0B88_02005.
6. New starting compound: 2-Oxobutanoate <=> (S)-2-Aceto-2-hydroxybutanoate. Pyruvate + 2-Oxobutanoate <=> (S)-2-Aceto-2-hydroxybutanoate + CO2 (R08648, EC 2.2.1.6). Catalysed by acetolactate synthase I/II/III large subunit: D0B88_01120, D0B88_11215; acetolactate synthase I/III small subunit: D0B88_01115.
7. (S)-2-Aceto-2-hydroxybutanoate <=> (R)-3-Hydroxy-3-methyl-2-oxopentanoate (R05069, EC 1.1.1.86). Catalysed by ketol-acid reductoisomerase: D0B88_01080.
8. (R)-3-Hydroxy-3-methyl-2-oxopentanoate <=> (R)-2,3-Dihydroxy-3-methylpentanoate. (R)-2,3-Dihydroxy-3-methylpentanoate + NADP+ <=> (R)-3-Hydroxy-3-methyl-2-oxopentanoate + NADPH + H+ (R05068, EC 1.1.1.86). Catalysed by ketol-acid reductoisomerase: D0B88_01080.
9. (R)-2,3-Dihydroxy-3-methylpentanoate <=> (S)-3-Methyl-2-oxopentanoic acid. (R)-2,3-Dihydroxy-3-methylpentanoate <=> (S)-3-Methyl-2-oxopentanoic acid + H2O (R05070, EC 4.2.1.9). Catalysed by dihydroxy-acid dehydratase: D0B88_02050.
10. (S)-3-Methyl-2-oxopentanoic acid <=> L-Isoleucine. L-Isoleucine + 2-Oxoglutarate <=> (S)-3-Methyl-2-oxopentanoic acid + L-Glutamate (R02199, EC 2.6.1.42). Catalysed by branched-chain amino acid aminotransferase: D0B88_02005.

## Heme biosynthesis, plants and bacteria, glutamate => heme (module M00121, complete in this genome)
1. L-Glutamate <=> L-Glutamyl-tRNA(Glu). tRNA(Glu) + L-Glutamate + ATP <=> L-Glutamyl-tRNA(Glu) + Diphosphate + AMP (R05578, EC 6.1.1.17). Catalysed by glutamyl-tRNA synthetase: D0B88_10170.
2. L-Glutamyl-tRNA(Glu) <=> (S)-4-Amino-5-oxopentanoate. L-Glutamyl-tRNA(Glu) + NADPH + H+ <=> (S)-4-Amino-5-oxopentanoate + tRNA(Glu) + NADP+ (R04109, EC 1.2.1.70). Catalysed by glutamyl-tRNA reductase: D0B88_00340.
3. (S)-4-Amino-5-oxopentanoate <=> 5-Aminolevulinate. 5-Aminolevulinate <=> (S)-4-Amino-5-oxopentanoate (R02272, EC 5.4.3.8). Catalysed by glutamate-1-semialdehyde 2,1-aminomutase: hemL (D0B88_07315).
4. 5-Aminolevulinate <=> Porphobilinogen. 2 5-Aminolevulinate <=> Porphobilinogen + 2 H2O (R00036, EC 4.2.1.24). Catalysed by porphobilinogen synthase: D0B88_13550.
5. Porphobilinogen <=> Hydroxymethylbilane. 4 Porphobilinogen + H2O <=> Hydroxymethylbilane + 4 Ammonia (R00084, EC 2.5.1.61). Catalysed by hydroxymethylbilane synthase: D0B88_02715.
6. Hydroxymethylbilane <=> Uroporphyrinogen III. Hydroxymethylbilane <=> Uroporphyrinogen III + H2O (R03165, EC 4.2.1.75). Catalysed by uroporphyrinogen-III synthase: D0B88_02710.
7. Uroporphyrinogen III <=> Coproporphyrinogen III. Uroporphyrinogen III <=> Coproporphyrinogen III + 4 CO2 (R03197, EC 4.1.1.37). Catalysed by uroporphyrinogen decarboxylase: D0B88_06830.
8. Coproporphyrinogen III <=> Protoporphyrinogen IX. Coproporphyrinogen III + Oxygen <=> Protoporphyrinogen IX + 2 CO2 + 2 H2O (R03220, EC 1.3.3.3). Catalysed by coproporphyrinogen III oxidase: D0B88_04955. Alternatively: Coproporphyrinogen III + 2 S-Adenosyl-L-methionine <=> Protoporphyrinogen IX + 2 CO2 + 2 L-Methionine + 2 5'-Deoxyadenosine (R06895, EC 1.3.98.3). Catalysed by oxygen-independent coproporphyrinogen III oxidase: hemN (D0B88_09200).
9. Protoporphyrinogen IX => Protoporphyrin. Protoporphyrinogen IX + 3 Acceptor <=> Protoporphyrin + 3 Reduced acceptor (R12605, EC 1.3.99.-). Catalysed by protoporphyrinogen IX oxidase: D0B88_07325.
10. Protoporphyrin <=> Heme. Protoporphyrin + Fe2+ <=> Heme + 2 H+ (R00310, EC 4.98.1.1). Catalysed by protoporphyrin/coproporphyrin ferrochelatase: D0B88_05185.

## Histidine biosynthesis, PRPP => histidine (module M00026, complete in this genome)
1. 5-Phospho-alpha-D-ribose 1-diphosphate <=> 1-(5-Phospho-D-ribosyl)-ATP. 1-(5-Phospho-D-ribosyl)-ATP + Diphosphate <=> ATP + 5-Phospho-alpha-D-ribose 1-diphosphate (R01071, EC 2.4.2.17). Catalysed by ATP phosphoribosyltransferase: D0B88_17610; ATP phosphoribosyltransferase regulatory subunit: D0B88_06990.
2. 1-(5-Phospho-D-ribosyl)-ATP <=> Phosphoribosyl-AMP. 1-(5-Phospho-D-ribosyl)-ATP + H2O <=> Phosphoribosyl-AMP + Diphosphate (R04035, EC 3.6.1.31). Catalysed by phosphoribosyl-ATP pyrophosphohydrolase: D0B88_00685.
3. Phosphoribosyl-AMP <=> 5-(5-Phospho-D-ribosylaminoformimino)-1-(5-phosphoribosyl)-imidazole-4-carboxamide. Phosphoribosyl-AMP + H2O <=> 5-(5-Phospho-D-ribosylaminoformimino)-1-(5-phosphoribosyl)-imidazole-4-carboxamide (R04037, EC 3.5.4.19). Catalysed by phosphoribosyl-AMP cyclohydrolase: D0B88_00680.
4. 5-(5-Phospho-D-ribosylaminoformimino)-1-(5-phosphoribosyl)-imidazole-4-carboxamide <=> N-(5'-Phospho-D-1'-ribulosylformimino)-5-amino-1-(5''-phospho-D-ribosyl)-4-imidazolecarboxamide (R04640, EC 5.3.1.16). Catalysed by phosphoribosylformimino-5-aminoimidazole carboxamide ribotide isomerase: hisA (D0B88_04545).
5. N-(5'-Phospho-D-1'-ribulosylformimino)-5-amino-1-(5''-phospho-D-ribosyl)-4-imidazolecarboxamide <=> D-erythro-1-(Imidazol-4-yl)glycerol 3-phosphate. N-(5'-Phospho-D-1'-ribulosylformimino)-5-amino-1-(5''-phospho-D-ribosyl)-4-imidazolecarboxamide + L-Glutamine <=> D-erythro-1-(Imidazol-4-yl)glycerol 3-phosphate + 1-(5'-Phosphoribosyl)-5-amino-4-imidazolecarboxamide + L-Glutamate (R04558, EC 4.3.2.10). Catalysed by imidazole glycerol-phosphate synthase subunit HisF: hisF (D0B88_04550); imidazole glycerol-phosphate synthase subunit HisH: hisH (D0B88_04540).
6. D-erythro-1-(Imidazol-4-yl)glycerol 3-phosphate <=> 3-(Imidazol-4-yl)-2-oxopropyl phosphate. D-erythro-1-(Imidazol-4-yl)glycerol 3-phosphate <=> 3-(Imidazol-4-yl)-2-oxopropyl phosphate + H2O (R03457, EC 4.2.1.19). Catalysed by imidazoleglycerol-phosphate dehydratase: hisB (D0B88_04535).
7. 3-(Imidazol-4-yl)-2-oxopropyl phosphate <=> L-Histidinol phosphate. L-Histidinol phosphate + 2-Oxoglutarate <=> 3-(Imidazol-4-yl)-2-oxopropyl phosphate + L-Glutamate (R03243, EC 2.6.1.9). Catalysed by histidinol-phosphate aminotransferase: D0B88_08875.
8. L-Histidinol phosphate <=> L-Histidinol. Reaction R03013. No gene is listed for this step.
9. L-Histidinol <=> L-Histidinal. L-Histidinol + NAD+ <=> L-Histidinal + NADH + H+ (R03012, EC 1.1.1.23). Catalysed by histidinol dehydrogenase: hisD (D0B88_17605).
10. L-Histidinal <=> L-Histidine. L-Histidinal + H2O + NAD+ <=> L-Histidine + NADH + H+ (R01163, EC 1.1.1.23). Catalysed by histidinol dehydrogenase: hisD.

## Siroheme biosynthesis, glutamyl-tRNA => siroheme (module M00846, complete in this genome)
1. L-Glutamyl-tRNA(Glu) <=> (S)-4-Amino-5-oxopentanoate. Reaction R04109 (D0B88_00340), as in step 2 of module M00121.
2. (S)-4-Amino-5-oxopentanoate <=> 5-Aminolevulinate. Reaction R02272 (hemL), as in step 3 of module M00121.
3. 5-Aminolevulinate <=> Porphobilinogen. Reaction R00036 (D0B88_13550), as in step 4 of module M00121.
4. Porphobilinogen <=> Hydroxymethylbilane. Reaction R00084 (D0B88_02715), as in step 5 of module M00121.
5. Hydroxymethylbilane <=> Uroporphyrinogen III. Reaction R03165 (D0B88_02710), as in step 6 of module M00121.
6. Uroporphyrinogen III <=> Precorrin 2. 2 S-Adenosyl-L-methionine + Uroporphyrinogen III <=> 2 S-Adenosyl-L-homocysteine + Precorrin 2 (R03194, EC 2.1.1.107). Catalysed by uroporphyrin-III C-methyltransferase / precorrin-2 dehydrogenase / sirohydrochlorin ferrochelatase: cobA (D0B88_16010); uroporphyrin-III C-methyltransferase: cobA (D0B88_05615); uroporphyrin-III C-methyltransferase: D0B88_02705.
7. Precorrin 2 <=> Sirohydrochlorin. Precorrin 2 + NAD+ <=> Sirohydrochlorin + NADH + H+ (R03947, EC 1.3.1.76). Catalysed by uroporphyrin-III C-methyltransferase / precorrin-2 dehydrogenase / sirohydrochlorin ferrochelatase: cobA.
8. Sirohydrochlorin <=> Siroheme. Siroheme + 2 H+ <=> Fe2+ + Sirohydrochlorin (R02864, EC 4.99.1.4). Catalysed by uroporphyrin-III C-methyltransferase / precorrin-2 dehydrogenase / sirohydrochlorin ferrochelatase: cobA.

## Shikimate pathway, phosphoenolpyruvate + erythrose-4P => chorismate (module M00022, complete in this genome)
1. Phosphoenolpyruvate + D-Erythrose 4-phosphate <=> 2-Dehydro-3-deoxy-D-arabino-heptonate 7-phosphate. Phosphoenolpyruvate + D-Erythrose 4-phosphate + H2O <=> 2-Dehydro-3-deoxy-D-arabino-heptonate 7-phosphate + Orthophosphate (R01826, EC 2.5.1.54). Catalysed by 3-deoxy-7-phosphoheptulonate synthase: D0B88_14805.
2. 2-Dehydro-3-deoxy-D-arabino-heptonate 7-phosphate <=> 3-Dehydroquinate. 2-Dehydro-3-deoxy-D-arabino-heptonate 7-phosphate <=> 3-Dehydroquinate + Orthophosphate (R03083, EC 4.2.3.4). Catalysed by 3-dehydroquinate synthase: D0B88_06485, D0B88_18955.
3. 3-Dehydroquinate <=> 3-Dehydroshikimate. 3-Dehydroquinate <=> 3-Dehydroshikimate + H2O (R03084, EC 4.2.1.10). Catalysed by 3-dehydroquinate dehydratase II: aroQ (D0B88_09510).
4. 3-Dehydroshikimate <=> Shikimate. Shikimate + NADP+ <=> 3-Dehydroshikimate + NADPH + H+ (R02413, EC 1.1.1.25). Catalysed by shikimate dehydrogenase: D0B88_04950.
5. Shikimate <=> Shikimate 3-phosphate. ATP + Shikimate <=> ADP + Shikimate 3-phosphate (R02412, EC 2.7.1.71). Catalysed by shikimate kinase: aroK (D0B88_06480), D0B88_11240.
6. Shikimate 3-phosphate <=> 5-O-(1-Carboxyvinyl)-3-phosphoshikimate. Phosphoenolpyruvate + Shikimate 3-phosphate <=> Orthophosphate + 5-O-(1-Carboxyvinyl)-3-phosphoshikimate (R03460, EC 2.5.1.19). Catalysed by 3-phosphoshikimate 1-carboxyvinyltransferase: aroA (D0B88_00545).
7. 5-O-(1-Carboxyvinyl)-3-phosphoshikimate <=> Chorismate. 5-O-(1-Carboxyvinyl)-3-phosphoshikimate <=> Chorismate + Orthophosphate (R01714, EC 4.2.3.5). Catalysed by chorismate synthase: D0B88_13720.

## Tryptophan biosynthesis, chorismate => tryptophan (module M00023, complete in this genome)
1. Chorismate <=> Anthranilate. Chorismate + Ammonia <=> Anthranilate + Pyruvate + H2O (R00985, EC 4.1.3.27). Catalysed by anthranilate synthase component I: D0B88_17115; anthranilate synthase component II: D0B88_17110. Alternatively: Chorismate + L-Glutamine <=> Anthranilate + Pyruvate + L-Glutamate (R00986, EC 4.1.3.27). Catalysed by anthranilate synthase component I: D0B88_17115; anthranilate synthase component II: D0B88_17110.
2. Anthranilate <=> N-(5-Phospho-D-ribosyl)anthranilate. N-(5-Phospho-D-ribosyl)anthranilate + Diphosphate <=> Anthranilate + 5-Phospho-alpha-D-ribose 1-diphosphate (R01073, EC 2.4.2.18). Catalysed by anthranilate phosphoribosyltransferase: trpD (D0B88_17105).
3. N-(5-Phospho-D-ribosyl)anthranilate <=> 1-(2-Carboxyphenylamino)-1-deoxy-D-ribulose 5-phosphate (R03509, EC 5.3.1.24). Catalysed by phosphoribosylanthranilate isomerase: D0B88_14755.
4. 1-(2-Carboxyphenylamino)-1-deoxy-D-ribulose 5-phosphate <=> Indoleglycerol phosphate. 1-(2-Carboxyphenylamino)-1-deoxy-D-ribulose 5-phosphate <=> Indoleglycerol phosphate + CO2 + H2O (R03508, EC 4.1.1.48). Catalysed by indole-3-glycerol phosphate synthase: trpC (D0B88_17100).
5. Indoleglycerol phosphate <=> L-Tryptophan. L-Serine + Indoleglycerol phosphate <=> L-Tryptophan + D-Glyceraldehyde 3-phosphate + H2O (R02722, EC 4.2.1.20). Catalysed by tryptophan synthase alpha chain: D0B88_14745; tryptophan synthase beta chain: trpB (D0B88_14750).

## Threonine biosynthesis, aspartate => homoserine => threonine (module M00018, complete in this genome)
1. L-Aspartate <=> 4-Phospho-L-aspartate. ATP + L-Aspartate <=> ADP + 4-Phospho-L-aspartate (R00480, EC 2.7.2.4). Catalysed by aspartate kinase: D0B88_10050.
2. 4-Phospho-L-aspartate <=> L-Aspartate 4-semialdehyde. L-Aspartate 4-semialdehyde + Orthophosphate + NADP+ <=> 4-Phospho-L-aspartate + NADPH + H+ (R02291, EC 1.2.1.11). Catalysed by aspartate-semialdehyde dehydrogenase: asd (D0B88_14770).
3. L-Aspartate 4-semialdehyde <=> L-Homoserine. L-Homoserine + NAD+ <=> L-Aspartate 4-semialdehyde + NADH + H+ (R01773, EC 1.1.1.3). Catalysed by homoserine dehydrogenase: D0B88_15690. Alternatively: L-Homoserine + NADP+ <=> L-Aspartate 4-semialdehyde + NADPH + H+ (R01775, EC 1.1.1.3). Catalysed by homoserine dehydrogenase: D0B88_15690.
4. L-Homoserine <=> O-Phospho-L-homoserine. ATP + L-Homoserine <=> ADP + O-Phospho-L-homoserine (R01771, EC 2.7.1.39). Catalysed by phosphoserine / homoserine phosphotransferase: thrH (D0B88_13225).
5. O-Phospho-L-homoserine <=> L-Threonine. O-Phospho-L-homoserine + H2O <=> L-Threonine + Orthophosphate (R01466, EC 4.2.3.1). Catalysed by threonine synthase: D0B88_15685.

## Leucine biosynthesis, 2-oxoisovalerate => 2-oxoisocaproate (module M00432, complete in this genome)
1. 3-Methyl-2-oxobutanoic acid + Acetyl-CoA <=> alpha-Isopropylmalate. alpha-Isopropylmalate + CoA <=> Acetyl-CoA + 3-Methyl-2-oxobutanoic acid + H2O (R01213, EC 2.3.3.13). Catalysed by 2-isopropylmalate synthase: leuA (D0B88_03800), D0B88_07470.
2. alpha-Isopropylmalate <=> (2R,3S)-3-Isopropylmalate. alpha-Isopropylmalate <=> 2-Isopropylmaleate + H2O (R03968, EC 4.2.1.33). Catalysed by 3-isopropylmalate/(R)-2-methylmalate dehydratase large subunit: leuC (D0B88_14785); 3-isopropylmalate/(R)-2-methylmalate dehydratase small subunit: leuD (D0B88_14780). Then: (2R,3S)-3-Isopropylmalate <=> 2-Isopropylmaleate + H2O (R04001, EC 4.2.1.33). Catalysed by 3-isopropylmalate/(R)-2-methylmalate dehydratase large subunit: leuC; 3-isopropylmalate/(R)-2-methylmalate dehydratase small subunit: leuD.
3. (2R,3S)-3-Isopropylmalate => 4-Methyl-2-oxopentanoate. (2R,3S)-3-Isopropylmalate + NAD+ <=> (2S)-2-Isopropyl-3-oxosuccinate + NADH + H+ (R04426, EC 1.1.1.85). Catalysed by 3-isopropylmalate dehydrogenase: leuB (D0B88_14775). Then: 4-Methyl-2-oxopentanoate + CO2 <=> (2S)-2-Isopropyl-3-oxosuccinate (R01652). Non-enzymatic.

## dTDP-L-Rha biosynthesis, Glc-1P => dTDP-L-Rha (module M00793, complete in this genome)
1. D-Glucose 1-phosphate <=> dTDP-glucose. dTTP + D-Glucose 1-phosphate <=> Diphosphate + dTDP-glucose (R02328, EC 2.7.7.24). Catalysed by glucose-1-phosphate thymidylyltransferase: rfbA (D0B88_02975).
2. dTDP-glucose <=> dTDP-4-oxo-6-deoxy-D-glucose. dTDP-glucose <=> dTDP-4-oxo-6-deoxy-D-glucose + H2O (R06513, EC 4.2.1.46). Catalysed by dTDP-glucose 4,6-dehydratase: rfbB (D0B88_02970).
3. dTDP-4-oxo-6-deoxy-D-glucose <=> dTDP-4-dehydro-beta-L-rhamnose (R06514, EC 5.1.3.13). Catalysed by dTDP-4-dehydrorhamnose 3,5-epimerase: rfbC (D0B88_02985).
4. dTDP-4-dehydro-beta-L-rhamnose <=> dTDP-L-rhamnose. dTDP-L-rhamnose + NADP+ <=> dTDP-4-dehydro-beta-L-rhamnose + NADPH + H+ (R02777, EC 1.1.1.133). Catalysed by dTDP-4-dehydrorhamnose reductase: D0B88_00665, rfbD (D0B88_02980).

## Cysteine biosynthesis, serine => cysteine (module M00021, complete in this genome)
1. L-Serine <=> O-Acetyl-L-serine. L-Serine + Acetyl-CoA <=> O-Acetyl-L-serine + CoA (R00586, EC 2.3.1.30). Catalysed by serine O-acetyltransferase: D0B88_01925, D0B88_06065.
2. O-Acetyl-L-serine + Hydrogen sulfide <=> L-Cysteine. O-Acetyl-L-serine + Hydrogen sulfide <=> L-Cysteine + Acetate (R00897, EC 2.5.1.47). Catalysed by cysteine synthase: cysK (D0B88_17475).

## Riboflavin biosynthesis, plants and bacteria, GTP => riboflavin/FMN/FAD (module M00125, partly present)
1. GTP <=> 2,5-Diamino-6-(5-phospho-D-ribosylamino)pyrimidin-4(3H)-one. GTP + 4 H2O <=> Formate + 2,5-Diamino-6-(5-phospho-D-ribosylamino)pyrimidin-4(3H)-one + 2 Orthophosphate (R00425, EC 3.5.4.25). Catalysed by GTP cyclohydrolase II: ribA (D0B88_15135), ribA (D0B88_17195); 3,4-dihydroxy 2-butanone 4-phosphate synthase / GTP cyclohydrolase II: D0B88_17220.
2. 2,5-Diamino-6-(5-phospho-D-ribosylamino)pyrimidin-4(3H)-one <=> 5-Amino-6-(5'-phosphoribosylamino)uracil. 2,5-Diamino-6-(5-phospho-D-ribosylamino)pyrimidin-4(3H)-one + H2O <=> 5-Amino-6-(5'-phosphoribosylamino)uracil + Ammonia (R03459, EC 3.5.4.26). Catalysed by diaminohydroxyphosphoribosylaminopyrimidine deaminase / 5-amino-6-(5-phosphoribosylamino)uracil reductase: ribD (D0B88_17235).
3. 5-Amino-6-(5'-phosphoribosylamino)uracil <=> 5-Amino-6-(5'-phospho-D-ribitylamino)uracil. 5-Amino-6-(5'-phospho-D-ribitylamino)uracil + NADP+ <=> 5-Amino-6-(5'-phosphoribosylamino)uracil + NADPH + H+ (R03458, EC 1.1.1.193). Catalysed by diaminohydroxyphosphoribosylaminopyrimidine deaminase / 5-amino-6-(5-phosphoribosylamino)uracil reductase: ribD.
4. 5-Amino-6-(5'-phospho-D-ribitylamino)uracil <=> 5-Amino-6-(1-D-ribitylamino)uracil. Reaction R07280. No gene is listed for this step.
5. New starting compound: D-Ribulose 5-phosphate <=> L-3,4-Dihydroxybutan-2-one 4-phosphate. D-Ribulose 5-phosphate <=> L-3,4-Dihydroxybutan-2-one 4-phosphate + Formate (R07281, EC 4.1.99.12). Catalysed by 3,4-dihydroxy 2-butanone 4-phosphate synthase / GTP cyclohydrolase II: D0B88_17220.
6. 5-Amino-6-(1-D-ribitylamino)uracil + L-3,4-Dihydroxybutan-2-one 4-phosphate <=> 6,7-Dimethyl-8-(D-ribityl)lumazine. 5-Amino-6-(1-D-ribitylamino)uracil + L-3,4-Dihydroxybutan-2-one 4-phosphate <=> 6,7-Dimethyl-8-(D-ribityl)lumazine + 2 H2O + Orthophosphate (R04457, EC 2.5.1.78). Catalysed by 6,7-dimethyl-8-ribityllumazine synthase: D0B88_17215.
7. 6,7-Dimethyl-8-(D-ribityl)lumazine <=> Riboflavin. 2 6,7-Dimethyl-8-(D-ribityl)lumazine <=> Riboflavin + 5-Amino-6-(1-D-ribitylamino)uracil (R00066, EC 2.5.1.9). Catalysed by riboflavin synthase: D0B88_17225.
8. Riboflavin <=> FMN. ATP + Riboflavin <=> ADP + FMN (R00549, EC 2.7.1.26). Catalysed by riboflavin kinase / FMN adenylyltransferase: D0B88_01240.
9. FMN <=> FAD. ATP + FMN <=> Diphosphate + FAD (R00161, EC 2.7.7.2). Catalysed by riboflavin kinase / FMN adenylyltransferase: D0B88_01240.

## Ubiquinone biosynthesis, prokaryotes, chorismate (+ polyprenyl-PP) => ubiquinol (module M00117, partly present)
1. Chorismate <=> 4-Hydroxybenzoate. 4-Hydroxybenzoate + Pyruvate <=> Chorismate (R01302, EC 4.1.3.40). Catalysed by chorismate lyase: D0B88_04510; chorismate lyase / 3-hydroxybenzoate synthase: D0B88_05945.
2. 4-Hydroxybenzoate + all-trans-Polyprenyl diphosphate <=> 4-Hydroxy-3-polyprenylbenzoate. all-trans-Polyprenyl diphosphate + 4-Hydroxybenzoate <=> 4-Hydroxy-3-polyprenylbenzoate + Diphosphate (R05000, EC 2.5.1.39). Catalysed by 4-hydroxybenzoate polyprenyltransferase: D0B88_04505.
3. 4-Hydroxy-3-polyprenylbenzoate <=> 2-Polyprenylphenol. 2-Polyprenylphenol + CO2 <=> 4-Hydroxy-3-polyprenylbenzoate (R04985, EC 4.1.1.98). Catalysed by 4-hydroxy-3-polyprenylbenzoate decarboxylase: D0B88_06040; flavin prenyltransferase: D0B88_18080.
4. 2-Polyprenylphenol <=> 2-Polyprenyl-6-hydroxyphenol. 2-Polyprenylphenol + NADPH + H+ + Oxygen <=> 2-Polyprenyl-6-hydroxyphenol + NADP+ + H2O (R08768, EC 1.14.13.240). Catalysed by 2-polyprenylphenol 6-hydroxylase: D0B88_05490.
5. 2-Polyprenyl-6-hydroxyphenol <=> 2-Polyprenyl-6-methoxyphenol. 2-Polyprenyl-6-hydroxyphenol + S-Adenosyl-L-methionine <=> 2-Polyprenyl-6-methoxyphenol + S-Adenosyl-L-homocysteine (R08769, EC 2.1.1.222). Catalysed by 2-polyprenyl-6-hydroxyphenyl methylase / 3-demethylubiquinone-9 3-methyltransferase: ubiG (D0B88_12655).
6. 2-Polyprenyl-6-methoxyphenol <=> 2-Methoxy-6-all-trans-polyprenyl-1,4-benzoquinol. Reaction R12658. No gene is listed for this step.
7. 2-Methoxy-6-all-trans-polyprenyl-1,4-benzoquinol <=> 5-Methoxy-2-methyl-3-(all-trans-polyprenyl)benzene-1,4-diol. S-Adenosyl-L-methionine + 2-Methoxy-6-all-trans-polyprenyl-1,4-benzoquinol <=> S-Adenosyl-L-homocysteine + 5-Methoxy-2-methyl-3-(all-trans-polyprenyl)benzene-1,4-diol (R09737, EC 2.1.1.201). Catalysed by demethylmenaquinone methyltransferase / 2-methoxy-6-polyprenyl-1,4-benzoquinol methylase: ubiE (D0B88_05245).
8. 5-Methoxy-2-methyl-3-(all-trans-polyprenyl)benzene-1,4-diol <=> 3-Demethylubiquinol. 5-Methoxy-2-methyl-3-(all-trans-polyprenyl)benzene-1,4-diol + Reduced acceptor + Oxygen <=> 3-Demethylubiquinol + Acceptor + H2O (R12067, EC 1.14.99.60). Catalysed by 3-demethoxyubiquinol 3-hydroxylase: coq7 (D0B88_17085).
9. 3-Demethylubiquinol <=> Ubiquinol. S-Adenosyl-L-methionine + 3-Demethylubiquinol <=> S-Adenosyl-L-homocysteine + Ubiquinol (R12657, EC 2.1.1.64). Catalysed by 2-polyprenyl-6-hydroxyphenyl methylase / 3-demethylubiquinone-9 3-methyltransferase: ubiG.

## C5 isoprenoid biosynthesis, non-mevalonate pathway (module M00096, partly present)
1. D-Glyceraldehyde 3-phosphate + Pyruvate <=> 1-Deoxy-D-xylulose 5-phosphate. Pyruvate + D-Glyceraldehyde 3-phosphate <=> 1-Deoxy-D-xylulose 5-phosphate + CO2 (R05636, EC 2.2.1.7). Catalysed by 1-deoxy-D-xylulose-5-phosphate synthase: D0B88_02455.
2. 1-Deoxy-D-xylulose 5-phosphate <=> 2-C-Methyl-D-erythritol 4-phosphate. 2-C-Methyl-D-erythritol 4-phosphate + NADP+ <=> 1-Deoxy-D-xylulose 5-phosphate + NADPH + H+ (R05688, EC 1.1.1.267). Catalysed by 1-deoxy-D-xylulose-5-phosphate reductoisomerase: D0B88_09815.
3. 2-C-Methyl-D-erythritol 4-phosphate <=> 4-(Cytidine 5'-diphospho)-2-C-methyl-D-erythritol. 2-C-Methyl-D-erythritol 4-phosphate + CTP <=> 4-(Cytidine 5'-diphospho)-2-C-methyl-D-erythritol + Diphosphate (R05633, EC 2.7.7.60). Catalysed by 2-C-methyl-D-erythritol 4-phosphate cytidylyltransferase: D0B88_11960.
4. 4-(Cytidine 5'-diphospho)-2-C-methyl-D-erythritol <=> 2-Phospho-4-(cytidine 5'-diphospho)-2-C-methyl-D-erythritol. 4-(Cytidine 5'-diphospho)-2-C-methyl-D-erythritol + ATP <=> 2-Phospho-4-(cytidine 5'-diphospho)-2-C-methyl-D-erythritol + ADP (R05634, EC 2.7.1.148). Catalysed by 4-diphosphocytidyl-2-C-methyl-D-erythritol kinase: D0B88_00360.
5. 2-Phospho-4-(cytidine 5'-diphospho)-2-C-methyl-D-erythritol <=> 2-C-Methyl-D-erythritol 2,4-cyclodiphosphate. 2-Phospho-4-(cytidine 5'-diphospho)-2-C-methyl-D-erythritol <=> 2-C-Methyl-D-erythritol 2,4-cyclodiphosphate + CMP (R05637, EC 4.6.1.12). Catalysed by 2-C-methyl-D-erythritol 2,4-cyclodiphosphate synthase: D0B88_11965.
6. 2-C-Methyl-D-erythritol 2,4-cyclodiphosphate <=> 1-Hydroxy-2-methyl-2-butenyl 4-diphosphate. 2-C-Methyl-D-erythritol 2,4-cyclodiphosphate + 2 Reduced ferredoxin <=> 1-Hydroxy-2-methyl-2-butenyl 4-diphosphate + H2O + 2 Oxidized ferredoxin (R08689, EC 1.17.7.1). Catalysed by (E)-4-hydroxy-3-methylbut-2-enyl-diphosphate synthase: D0B88_15385. Alternatively: 1-Hydroxy-2-methyl-2-butenyl 4-diphosphate + H2O + Oxidized flavodoxin <=> 2-C-Methyl-D-erythritol 2,4-cyclodiphosphate + Reduced flavodoxin (R10859, EC 1.17.7.3). Catalysed by (E)-4-hydroxy-3-methylbut-2-enyl-diphosphate synthase: D0B88_15385.
7. 1-Hydroxy-2-methyl-2-butenyl 4-diphosphate <=> Isopentenyl diphosphate. 1-Hydroxy-2-methyl-2-butenyl 4-diphosphate + 2 Reduced ferredoxin + 2 H+ <=> Isopentenyl diphosphate + 2 Oxidized ferredoxin + H2O (R05884, EC 1.17.7.4). Catalysed by 4-hydroxy-3-methylbut-2-en-1-yl diphosphate reductase: D0B88_01215.
8. Isopentenyl diphosphate <=> Dimethylallyl diphosphate. Reaction R01123. No gene is listed for this step.

## Lysine biosynthesis, DAP aminotransferase pathway, aspartate => lysine (module M00527, partly present)
1. L-Aspartate <=> 4-Phospho-L-aspartate. Reaction R00480 (D0B88_10050), as in step 1 of module M00018.
2. 4-Phospho-L-aspartate <=> L-Aspartate 4-semialdehyde. Reaction R02291 (asd), as in step 2 of module M00018.
3. L-Aspartate 4-semialdehyde <=> (2S,4S)-4-Hydroxy-2,3,4,5-tetrahydrodipicolinate. L-Aspartate 4-semialdehyde + Pyruvate <=> (2S,4S)-4-Hydroxy-2,3,4,5-tetrahydrodipicolinate + H2O (R10147, EC 4.3.3.7). Catalysed by 4-hydroxy-tetrahydrodipicolinate synthase: D0B88_09125.
4. (2S,4S)-4-Hydroxy-2,3,4,5-tetrahydrodipicolinate <=> 2,3,4,5-Tetrahydrodipicolinate. 2,3,4,5-Tetrahydrodipicolinate + NAD+ + H2O <=> (2S,4S)-4-Hydroxy-2,3,4,5-tetrahydrodipicolinate + NADH + H+ (R04198, EC 1.17.1.8). Catalysed by 4-hydroxy-tetrahydrodipicolinate reductase: D0B88_17190. Alternatively: 2,3,4,5-Tetrahydrodipicolinate + NADP+ + H2O <=> (2S,4S)-4-Hydroxy-2,3,4,5-tetrahydrodipicolinate + NADPH + H+ (R04199, EC 1.17.1.8). Catalysed by 4-hydroxy-tetrahydrodipicolinate reductase: D0B88_17190.
5. 2,3,4,5-Tetrahydrodipicolinate <=> LL-2,6-Diaminoheptanedioate. Reaction R07613. No gene is listed for this step.
6. LL-2,6-Diaminoheptanedioate <=> meso-2,6-Diaminoheptanedioate (R02735, EC 5.1.1.7). Catalysed by diaminopimelate epimerase: D0B88_05825.
7. meso-2,6-Diaminoheptanedioate <=> L-Lysine. meso-2,6-Diaminoheptanedioate <=> L-Lysine + CO2 (R00451, EC 4.1.1.20). Catalysed by diaminopimelate decarboxylase: lysA (D0B88_05820).

## Ornithine-ammonia cycle (module M00978, partly present)
1. Ammonia <=> L-Glutamine. ATP + L-Glutamate + Ammonia <=> ADP + Orthophosphate + L-Glutamine (R00253, EC 6.3.1.2). Catalysed by glutamine synthetase: glnA (D0B88_05150).
2. L-Glutamine <=> Carbamoyl phosphate. 2 ATP + L-Glutamine + HCO3- + H2O <=> 2 ADP + Orthophosphate + L-Glutamate + Carbamoyl phosphate (R00575, EC 6.3.5.5). Catalysed by carbamoyl-phosphate synthase large subunit: D0B88_17175; carbamoyl-phosphate synthase small subunit: D0B88_17180.
3. Carbamoyl phosphate <=> L-Citrulline. Carbamoyl phosphate + L-Ornithine <=> Orthophosphate + L-Citrulline (R01398, EC 2.1.3.3). Catalysed by ornithine carbamoyltransferase: argF (D0B88_09025).
4. L-Citrulline <=> N-(L-Arginino)succinate. ATP + L-Citrulline + L-Aspartate <=> AMP + Diphosphate + N-(L-Arginino)succinate (R01954, EC 6.3.4.5). Catalysed by argininosuccinate synthase: D0B88_16935.
5. N-(L-Arginino)succinate <=> L-Arginine. N-(L-Arginino)succinate <=> Fumarate + L-Arginine (R01086, EC 4.3.2.1). Catalysed by argininosuccinate lyase: argH (D0B88_05660).
6. L-Arginine <=> CO2 + Ammonia. Reaction R13308. No gene is listed for this step.

## Glyoxylate cycle (module M00012, partly present)
1. Acetyl-CoA + Oxaloacetate <=> Citrate. Citrate + CoA <=> Acetyl-CoA + H2O + Oxaloacetate (R00351, EC 2.3.3.1). Catalysed by citrate synthase: D0B88_12005.
2. Citrate <=> cis-Aconitate. Citrate <=> cis-Aconitate + H2O (R01325, EC 4.2.1.3). Catalysed by aconitate hydratase 2 / 2-methylisocitrate dehydratase: acnB (D0B88_13085).
3. cis-Aconitate <=> Isocitrate. Isocitrate <=> cis-Aconitate + H2O (R01900, EC 4.2.1.3). Catalysed by aconitate hydratase 2 / 2-methylisocitrate dehydratase: acnB.
4. Isocitrate <=> Glyoxylate. Reaction R00479. No gene is listed for this step.
5. Acetyl-CoA + Glyoxylate => (S)-Malate. Reaction R00472 or R00473 then R10612. No gene is listed for this step.
6. (S)-Malate <=> Oxaloacetate. (S)-Malate + NAD+ <=> Oxaloacetate + NADH + H+ (R00342, EC 1.1.1.37). Catalysed by malate dehydrogenase: D0B88_13890.

## Pantothenate biosynthesis, valine/L-aspartate => pantothenate (module M00119, partly present)
1. L-Valine <=> 3-Methyl-2-oxobutanoic acid. Reaction R01214 (D0B88_02005), as in step 5 of module M00019.
2. 3-Methyl-2-oxobutanoic acid <=> 2-Dehydropantoate. 5,10-Methylenetetrahydrofolate + 3-Methyl-2-oxobutanoic acid + H2O <=> Tetrahydrofolate + 2-Dehydropantoate (R01226, EC 2.1.2.11). Catalysed by 3-methyl-2-oxobutanoate hydroxymethyltransferase: panB (D0B88_06335).
3. 2-Dehydropantoate <=> (R)-Pantoate. Reaction R02472. No gene is listed for this step.
4. New starting compound: L-Aspartate <=> beta-Alanine. L-Aspartate <=> beta-Alanine + CO2 (R00489, EC 4.1.1.11). Catalysed by aspartate 1-decarboxylase: D0B88_18130.
5. (R)-Pantoate + beta-Alanine <=> Pantothenate. ATP + (R)-Pantoate + beta-Alanine <=> AMP + Diphosphate + Pantothenate (R02473, EC 6.3.2.1). Catalysed by pantoate--beta-alanine ligase: D0B88_18135.

## Staphyloferrin B biosynthesis, L-serine => staphyloferrin B (module M00875, partly present)
1. L-Serine <=> O-Phospho-L-serine. Reaction R12344. No gene is listed for this step.
2. O-Phospho-L-serine <=> N-[(2S)-2-Amino-2-carboxyethyl]-L-glutamate. O-Phospho-L-serine + L-Glutamate <=> N-[(2S)-2-Amino-2-carboxyethyl]-L-glutamate + Orthophosphate (R11705, EC 2.5.1.140). Catalysed by N-(2-amino-2-carboxyethyl)-L-glutamate synthase: sbnA (D0B88_14045).
3. N-[(2S)-2-Amino-2-carboxyethyl]-L-glutamate <=> L-2,3-Diaminopropanoate. N-[(2S)-2-Amino-2-carboxyethyl]-L-glutamate + NAD+ + H2O <=> 2-Oxoglutarate + L-2,3-Diaminopropanoate + NADH + H+ (R11655, EC 1.5.1.51). Catalysed by N-[(2S)-2-amino-2-carboxyethyl]-L-glutamate dehydrogenase: sbnB (D0B88_14055).
4. L-2,3-Diaminopropanoate + Citrate <=> 2-[(L-Alanin-3-ylcarbamoyl)methyl]-2-hydroxybutanedioate. Reaction R12308. No gene is listed for this step.
5. 2-[(L-Alanin-3-ylcarbamoyl)methyl]-2-hydroxybutanedioate <=> 2-[(2-Aminoethylcarbamoyl)methyl]-2-hydroxybutanedioate. Reaction R12309. No gene is listed for this step.
6. 2-[(2-Aminoethylcarbamoyl)methyl]-2-hydroxybutanedioate <=> 2-[(L-Alanin-3-ylcarbamoyl)methyl]-3-(2-aminoethylcarbamoyl)-2-hydroxypropanoate. ATP + 2-[(2-Aminoethylcarbamoyl)methyl]-2-hydroxybutanedioate + L-2,3-Diaminopropanoate <=> AMP + Diphosphate + 2-[(L-Alanin-3-ylcarbamoyl)methyl]-3-(2-aminoethylcarbamoyl)-2-hydroxypropanoate (R12311, EC 6.3.2.55). Catalysed by 2-[(L-alanin-3-ylcarbamoyl)methyl]-3-(2-aminoethylcarbamoyl)-2-hydroxypropanoate/diaminobutyryl-citryl-ethanolamine synthase: D0B88_14035.
7. 2-[(L-Alanin-3-ylcarbamoyl)methyl]-3-(2-aminoethylcarbamoyl)-2-hydroxypropanoate <=> Staphyloferrin B. ATP + 2-[(L-Alanin-3-ylcarbamoyl)methyl]-3-(2-aminoethylcarbamoyl)-2-hydroxypropanoate + 2-Oxoglutarate <=> AMP + Diphosphate + Staphyloferrin B (R12312, EC 6.3.2.56). Catalysed by staphyloferrin B/achromobactin synthase: D0B88_14040.

## C10-C20 isoprenoid biosynthesis, bacteria (module M00364, partly present)
1. Dimethylallyl diphosphate + Isopentenyl diphosphate <=> Geranyl diphosphate. Dimethylallyl diphosphate + Isopentenyl diphosphate <=> Diphosphate + Geranyl diphosphate (R01658, EC 2.5.1.1). Catalysed by geranylgeranyl diphosphate synthase, type II: D0B88_02450.
2. Geranyl diphosphate + Isopentenyl diphosphate <=> trans,trans-Farnesyl diphosphate. Geranyl diphosphate + Isopentenyl diphosphate <=> Diphosphate + trans,trans-Farnesyl diphosphate (R02003, EC 2.5.1.10). Catalysed by geranylgeranyl diphosphate synthase, type II: D0B88_02450.
3. trans,trans-Farnesyl diphosphate + Isopentenyl diphosphate <=> Geranylgeranyl diphosphate. trans,trans-Farnesyl diphosphate + Isopentenyl diphosphate <=> Diphosphate + Geranylgeranyl diphosphate (R02061, EC 2.5.1.29). Catalysed by geranylgeranyl diphosphate synthase, type II: D0B88_02450.

## Trehalose biosynthesis, D-glucose-1P => trehalose (module M00565, partly present)
1. D-Glucose 1-phosphate <=> ADP-glucose. ATP + D-Glucose 1-phosphate <=> Diphosphate + ADP-glucose (R00948, EC 2.7.7.27). Catalysed by glucose-1-phosphate adenylyltransferase: glgC (D0B88_13450).
2. ADP-glucose <=> Amylose. ADP-glucose + Amylose <=> ADP + Amylose (R02421, EC 2.4.1.21). Catalysed by starch synthase: glgA (D0B88_13460).
3. Amylose <=> Starch (R02110, EC 2.4.1.18). Catalysed by 1,4-alpha-glucan branching enzyme: glgB (D0B88_13455).
4. Starch <=> Maltodextrin. Reaction R11261. No gene is listed for this step.
5. Maltodextrin <=> 1-alpha-D-[(1->4)-alpha-D-Glucosyl](n-1)-alpha-D-glucopyranoside. Reaction R01824. No gene is listed for this step.
6. 1-alpha-D-[(1->4)-alpha-D-Glucosyl](n-1)-alpha-D-glucopyranoside <=> alpha,alpha-Trehalose. Reaction R11256. No gene is listed for this step.

## Further reactions
3-Oxo-OPC8-CoA <=> OPC6-CoA. OPC6-CoA + Acetyl-CoA <=> CoA + 3-Oxo-OPC8-CoA (R07891, EC 2.3.1.16). Catalysed by acetyl-CoA acyltransferase: fadA (D0B88_12400).
3-Oxo-OPC6-CoA <=> OPC4-CoA. OPC4-CoA + Acetyl-CoA <=> CoA + 3-Oxo-OPC6-CoA (R07895, EC 2.3.1.16). Catalysed by acetyl-CoA acyltransferase: fadA.
3-Oxo-OPC4-CoA <=> (+)-7-Isojasmonic acid CoA. (+)-7-Isojasmonic acid CoA + Acetyl-CoA <=> CoA + 3-Oxo-OPC4-CoA (R07899, EC 2.3.1.16). Catalysed by acetyl-CoA acyltransferase: fadA.
Acetyl-CoA <=> Acetoacetyl-CoA. 2 Acetyl-CoA <=> CoA + Acetoacetyl-CoA (R00238, EC 2.3.1.16). Catalysed by acetyl-CoA acyltransferase: fadA.
trans-Anhydromevalonate 5-phosphate <=> Isopentenyl phosphate. trans-Anhydromevalonate 5-phosphate <=> Isopentenyl phosphate + CO2 (R12895, EC 4.1.1.126). Catalysed by flavin prenyltransferase: D0B88_18080.
1,4-Dihydroxy-2-naphthoyl-CoA <=> 1,4-Dihydroxy-2-naphthoate. 1,4-Dihydroxy-2-naphthoyl-CoA + H2O <=> 1,4-Dihydroxy-2-naphthoate + CoA (R07262, EC 3.1.2.28). Catalysed by 1,4-dihydroxy-2-naphthoyl-CoA hydrolase: D0B88_16470.
2-Phosphoglycolate <=> Glycolate. 2-Phosphoglycolate + H2O <=> Glycolate + Orthophosphate (R01334, EC 3.1.3.18). Catalysed by phosphoglycolate phosphatase: D0B88_12280.
Hydrogen peroxide <=> Oxygen. 2 Hydrogen peroxide <=> Oxygen + 2 H2O (R00009, EC 1.11.1.6). Catalysed by catalase: D0B88_16850, D0B88_18270.
Glycine <=> L-Serine. 5,10-Methylenetetrahydrofolate + Glycine + H2O <=> Tetrahydrofolate + L-Serine (R00945, EC 2.1.2.1). Catalysed by glycine hydroxymethyltransferase: D0B88_17250.
Glycine <=> Ammonia. Glycine + Tetrahydrofolate + NAD+ <=> 5,10-Methylenetetrahydrofolate + Ammonia + CO2 + NADH + H+ (R01221, EC 1.4.1.27). Catalysed by glycine cleavage system P protein (glycine dehydrogenase): gcvP (D0B88_16315); dihydrolipoyl dehydrogenase: lpdA (D0B88_04995), lpdA (D0B88_12040), D0B88_13895; glycine cleavage system T protein (aminomethyltransferase): gcvT (D0B88_06500); glycine cleavage system H protein: gcvH (D0B88_06495).
Demethylmenaquinol <=> Menaquinol. Demethylmenaquinol + S-Adenosyl-L-methionine <=> Menaquinol + S-Adenosyl-L-homocysteine (R09736, EC 2.1.1.163). Catalysed by demethylmenaquinone methyltransferase / 2-methoxy-6-polyprenyl-1,4-benzoquinol methylase: ubiE.
D-Mannose 6-phosphate <=> D-Mannose 1-phosphate (R01818, EC 5.4.2.8). Catalysed by phosphomannomutase: D0B88_02960, D0B88_12705; phosphomannomutase / phosphoglucomutase: D0B88_03325.
D-Mannose 1-phosphate <=> GDP-mannose. GTP + D-Mannose 1-phosphate <=> Diphosphate + GDP-mannose (R00885, EC 2.7.7.13). Catalysed by mannose-1-phosphate guanylyltransferase: D0B88_02955.
L-Galactose <=> L-Galactono-1,4-lactone. L-Galactose + NAD+ <=> L-Galactono-1,4-lactone + NADH + H+ (R07675, EC 1.1.1.122). Catalysed by D-threo-aldose 1-dehydrogenase: D0B88_08155.
Anthraniloyl-CoA <=> 2-Methylquinolin-4-ol. Anthraniloyl-CoA + 2 Malonyl-CoA <=> 2-Methylquinolin-4-ol + 3 CO2 + 3 CoA (R12049, EC 2.3.1.-). Catalysed by acyl carrier protein: D0B88_05940, D0B88_05955, D0B88_12315.
Indoleglycerol phosphate <=> Indole. Indoleglycerol phosphate <=> Indole + D-Glyceraldehyde 3-phosphate (R02340, EC 4.2.1.20). Catalysed by tryptophan synthase alpha chain: D0B88_14745; tryptophan synthase beta chain: trpB.
L-Methionine <=> S-Adenosyl-L-methionine. Orthophosphate + Diphosphate + S-Adenosyl-L-methionine <=> ATP + L-Methionine + H2O (R00177, EC 2.5.1.6). Catalysed by S-adenosylmethionine synthetase: D0B88_05320.
